L-tyrosine biosynthesis II in an organism or community that the file does not name
Subsystem of DF (cumbof/muODE), a genome-scale metabolic model of an organism or community that the file does not name. It holds 3 reactions and 3 genes.

- Chorismate -> Prephenate in the cytosol. Chorismate pyruvatemutase (EC 5.4.99.5), no gene assigned.
- Oxaloacetate + Pretyrosine <-> L-Aspartate + Prephenate in the cytosol. L-arogenate:2-oxoglutarate aminotransferase (EC 2.6.1.1, 2.6.1.57, 2.6.1.27), encoded by CP102279_1_104 or CP102279_1_2162 or CP102279_1_232.
- 2-Oxoglutarate + Pretyrosine <-> L-Glutamate + Prephenate in the cytosol. L-arogenate:2-oxoglutarate aminotransferase (EC 2.6.1.79), encoded by CP102279_1_104.